One subsystem of EMBL GEMs Capnocytophaga granulosa ATCC 51502, a genome-scale metabolic model of Capnocytophaga granulosa ATCC 51502: 24 reactions and 17 genes.
The model file names no subsystems; reactions are grouped by the subsystem or pathway that their identifiers have in BiGG, VMH, KEGG or MetaCyc, so a group may be only a fragment of its pathway.

1. Acetyl-CoA acyltransferase (hexadecanoyl-CoA), (r)
   3-Oxooctadecanoyl-CoA + CoA <-> Acetyl-CoA + Palmitoyl-CoA (n-C16:0CoA)  (cytosol)

2. Acetyl-CoA C-acetyltransferase, EC 2.3.1.9
   2 Acetyl-CoA <-> Acetoacetyl-CoA + CoA  (cytosol)

3. Acetyl-CoA C-acyltransferase (tetradecanoyl-CoA) (r), EC 2.3.1.9
   Acetyl-CoA + Tetradecanoyl-CoA (n-C14:0CoA) <-> 3-Oxohexadecanoyl-CoA + CoA  (cytosol)

4. Acetyl-CoA carboxylase, EC 6.4.1.2
   Acetyl-CoA + ATP + Bicarbonate -> ADP + H+ + Malonyl-CoA + Phosphate  (cytosol)
   Genes: accD and DY242_RS08840 and accB and accC

5. Malonyl-CoA-ACP transacylase, EC 2.3.1.86
   Acyl carrier protein + Malonyl-CoA <-> CoA + Malonyl-[acyl-carrier protein]  (cytosol)
   Genes: fabD or (DY242_RS03295 and fabD)

6. Beta-ketoacyl-ACP synthase, EC 2.3.1.86
   Acetyl-ACP + H+ + Malonyl-[acyl-carrier protein] -> Acyl carrier protein + Acetoacetyl-ACP + CO2  (cytosol)
   Genes: DY242_RS08125 or fabF or DY242_RS02965 or DY242_RS04685 or DY242_RS05600

7. Acetyl-CoA ACP transacylase, EC 2.3.1.86
   Acyl carrier protein + Acetyl-CoA <-> Acetyl-ACP + CoA  (cytosol)
   Genes: DY242_RS08125 or fabF or DY242_RS08935 or DY242_RS02965 or DY242_RS04685 or DY242_RS03975 or DY242_RS05600 or (DY242_RS08935 and DY242_RS03295)

8. Beta-ketoacyl-ACP synthase (2), EC 2.3.1.180
   Acetyl-CoA + H+ + Malonyl-[acyl-carrier protein] -> Acetoacetyl-ACP + CO2 + CoA  (cytosol)
   Genes: DY242_RS08125 or fabF or DY242_RS08935 or DY242_RS01455 or DY242_RS04685 or DY242_RS03975 or DY242_RS05600

9. 3-hydroxy-myristoyl-ACP synthesis
   Dodecanoyl-ACP (n-C12:0ACP) + 2 H+ + Malonyl-[acyl-carrier protein] + NADPH -> (R)-3-Hydroxytetradecanoyl-[acyl-carrier protein] + Acyl carrier protein + CO2 + NADP+  (cytosol)
   Genes: (fabF and fabG) or (fabG and DY242_RS02965)

10. Malonyl-ACP decarboxylase, EC 4.1.1.87
   H+ + Malonyl-[acyl-carrier protein] -> Acetyl-ACP + CO2  (cytosol)
   Genes: DY242_RS08125 or fabF or DY242_RS02965 or DY242_RS04685 or DY242_RS05600

11. Acyl-CoA dehydrogenase (butanoyl-CoA), EC 1.3.99.3
   Butanoyl-CoA + FAD <-> Crotonoyl-CoA + FADH2  (cytosol)
   Genes: WP_016420816.1

12. 3-hydroxyacyl-CoA dehydratase (3-hydroxybutanoyl-CoA), EC 4.2.1.55
   (S)-3-Hydroxybutanoyl-CoA <-> Crotonoyl-CoA + H2O  (cytosol)
   Genes: DY242_RS07720

13. Acyl-CoA dehydrogenase (hexanoyl-CoA), EC 1.3.99.3
   FAD + Hexanoyl-CoA (n-C6:0CoA) <-> FADH2 + Trans-Hex-2-enoyl-CoA  (cytosol)
   Genes: WP_016420816.1

14. 3-hydroxyacyl-CoA dehydratase (3-hydroxyhexanoyl-CoA), EC 4.2.1.74
   (S)-3-Hydroxyhexanoyl-CoA <-> H2O + Trans-Hex-2-enoyl-CoA  (cytosol)
   Genes: DY242_RS07720

15. Acyl-CoA dehydrogenase (octadecanoyl-CoA)
   FAD + Stearoyl-CoA (n-C18:0CoA) <-> FADH2 + Trans-Octadec-2-enoyl-CoA  (cytosol)

16. 3-cis-2-trans-enoyl-CoA isomerase, EC 5.3.3.8
   Octadecenoyl-CoA (n-C18:1CoA) <-> Trans-Octadec-2-enoyl-CoA  (cytosol)
   Genes: DY242_RS07720

17. 3-hydroxyacyl-CoA dehydratase (3-hydroxyoctadecanoyl-CoA), EC 4.2.1.134
   (S)-3-Hydroxyoctadecanoyl-CoA <-> H2O + Trans-Octadec-2-enoyl-CoA  (cytosol)
   Genes: DY242_RS07720

18. 3-cis-2-trans-enoyl-CoA isomerase, EC 5.3.3.8
   Tetradecenoyl-CoA (n-C14:1CoA) <-> Trans-Tetradec-2-enoyl-CoA  (cytosol)
   Genes: DY242_RS07720

19. 3-hydroxyacyl-CoA dehydratase (3-hydroxytetradecanoyl-CoA), EC 4.2.1.74
   (S)-3-Hydroxytetradecanoyl-CoA <-> H2O + Trans-Tetradec-2-enoyl-CoA  (cytosol)
   Genes: DY242_RS07720

20. 3-cis-2-trans-enoyl-CoA isomerase, EC 5.3.3.8
   Hexadecenoyl-CoA (n-C16:1CoA) <-> Trans-Hexadec-2-enoyl-CoA  (cytosol)
   Genes: DY242_RS07720

21. 3-hydroxyacyl-CoA dehydratase (3-hydroxyhexadecanoyl-CoA), EC 4.2.1.74
   (S)-3-Hydroxyhexadecanoyl-CoA <-> H2O + Trans-Hexadec-2-enoyl-CoA  (cytosol)
   Genes: DY242_RS07720

22. 3-hydroxyacyl-CoA dehydratase (3-hydroxydecanoyl-CoA), EC 4.2.1.74
   (S)-3-Hydroxydecanoyl-CoA <-> Trans-Dec-2-enoyl-CoA + H2O  (cytosol)
   Genes: DY242_RS07720

23. 3-hydroxyacyl-CoA dehydrogenase (3-oxohexadecanoyl-CoA), EC 1.1.1.35
   (S)-3-Hydroxyhexadecanoyl-CoA + NAD+ -> 3-Oxohexadecanoyl-CoA + H+ + NADH  (cytosol)

24. 3-hydroxyacyl-CoA dehydrogenase (3-oxooctadecanoyl-CoA), peroxisomal, EC 1.1.1.35
   3-Oxooctadecanoyl-CoA + H+ + NADH <-> (S)-3-Hydroxyoctadecanoyl-CoA + NAD+  (cytosol)

Genes: accD, DY242_RS08840, accB, accC, WP_016420816.1, DY242_RS08125, fabF, DY242_RS08935, DY242_RS02965, DY242_RS04685, DY242_RS03975, DY242_RS05600, DY242_RS03295, DY242_RS07720, DY242_RS01455, fabG, fabD

Subsystem: Membrane Lipid Metabolism